One subsystem of 1496.5982.PATRIC.KEGGprot.bhi (csbl/cdifficile_diet_interactions), a genome-scale metabolic model of an organism or community that the file does not name: 7 reactions and 21 genes.
The model file names no subsystems; reactions are grouped by the subsystem or pathway that their identifiers have in BiGG, VMH, KEGG or MetaCyc, so a group may be only a fragment of its pathway.
Identifiers like roc:HF520_04235 are KEGG genes, often of other species, which seem to stand in for this genome's matching genes.

- N2 + 8 Reducedferredoxin + 16 H2O + 16 ATP <=> 8 Oxidizedferredoxin + H2 + 16 ADP + 16 Phosphate + 2 NH3 + 6 H+ in the cytosol. reduced ferredoxin:dinitrogen oxidoreductase (ATP-hydrolysing) (EC 1.18.6.1), encoded by roc:HF520_04235 or ceu:A7L45_06260 or ava:Ava_4029 or mzi:HWN40_01995.
- 7 H+ + Nitrite + 6 Reducedferredoxin <=> 2 H2O + NH3 + 6 Oxidizedferredoxin in the cytosol. Ferredoxin--Nitrite Reductase (EC 1.7.7.1), encoded by cdf:CD630_24310.
- Hydroxylamine + NADH + 2 H+ => H2O + NAD + NH3 in the cytosol. Hydroxylamine Reductase (Nadh) (EC 1.7.1.10, 1.7.99.1), encoded by cdf:CD630_21680.
- Ethylnitronate + O2 + H+ + FMNH2 <=> H2O + FMN + Acetaldehyde + Nitrite in the cytosol. ethylnitronate:oxygen 2-oxidoreductase (nitrite-forming) (EC 1.13.12.16), encoded by llg:44548918_01433 or pdc:CDIF630_02349 or amij:EQM06_11510.
- Nitrite + 3 NADH + 4 H+ => NH4OH + H2O + 3 NAD in the cytosol. ammonium-hydroxide:NADP+ oxidoreductase (EC 1.7.1.4), encoded by drt:Dret_1495 or fva:FV113G1_06790 or ctc:CTC_02521 or cbj:H04402_01403.
- Carbamate + ATP <=> ADP + Carbamoylphosphate in the cytosol. ATP:carbamate phosphotransferase (EC 2.7.2.2), encoded by haxi:HAALTHF_04080n or cdf:CD630_35890 or cdc:CD196_3382 or ctc:CTC_01706 or cdf:CD630_35880 or cdf:CD630_35910.
- R-CN + 2 H2O <=> NH3 + Carboxylic acid in the cytosol. Nitrile aminohydrolase (EC 3.5.5.1, 3.5.5.2, 3.5.5.5), encoded by lrs:PX52LOC_04805 or cdf:CD630_28420.

Subsystem: Nitrogen metabolism